incomplete reductive TCA cycle in an organism or community that the file does not name
Subsystem of B_producta (DriesClose/Validation-PaRMMoSaHN), a genome-scale metabolic model of an organism or community that the file does not name. It holds 13 reactions and 15 genes.

1. (S)-malate hydro-lyase (fumarate-forming) (rxn00799_c0), EC 4.2.1.2
   L-Malate ⇌ H2O + Fumarate  (cytosol)
   Genes: OCPOBL_10285

2. fumarate reductase (rxn08527_c0), EC 1.3.5.1
   Fumarate + Menaquinol 8 → Succinate + Menaquinone 8  (cytosol)
   Genes: OCPOBL_18900

3. Succinate:CoA ligase (ADP-forming) (rxn00285_c0), EC 6.2.1.5
   ATP + CoA + Succinate ⇌ Phosphate + ADP + Succinyl-CoA  (cytosol)

4. fumarate reductase complex (i.e. FRD, involved in anaerobic respiration, repressed in aerobic respiration) (rxn09272_c0), EC 1.3.5.1
   Succinate + Ubiquinone-8 → Fumarate + Ubiquinol-8  (cytosol)
   Genes: OCPOBL_14035

5. fumarate reductase (rxn08528_c0), EC 1.3.5.1
   Fumarate + 2-Demethylmenaquinol 8 → Succinate + 2-Demethylmenaquinone 8  (cytosol)
   Genes: OCPOBL_18900

6. Succinic dehydrogenase (rxn09417_c0), EC 1.3.5.1
   Succinate + Ubiquinone-6 → Fumarate + Ubiquinol-6  (cytosol)
   Genes: OCPOBL_14035

7. succinate dehydrogenase (menaquinol 7:0 proton) (rxn13706_c0), EC 1.3.5.1
   Fumarate [cytosol] + mql7 [extracellular space] ⇌ Succinate [cytosol] + Menaquinone 7 [extracellular space]
   Genes: OCPOBL_18900

8. succinate dehydrogenase (methylmenaquinol 7: 0proton) (rxn13707_c0), EC 1.3.5.1
   Fumarate [cytosol] + methymenaquinol 7 [extracellular space] → Succinate [cytosol] + methylmenaquinone 7 [extracellular space]
   Genes: OCPOBL_18900

9. Itaconate:CoA ligase (ADP-forming) (rxn01731_c0), EC 6.2.1.5
   H+ + ATP + CoA + Itaconate ⇌ Phosphate + ADP + Itaconyl-CoA  (cytosol)

10. Pyruvate:carbon-dioxide ligase (ADP-forming) (rxn00250_c0), EC 6.4.1.1
   Pyruvate + ATP + H2CO3 → Phosphate + H+ + ADP + Oxaloacetate  (cytosol)
   Genes: OCPOBL_02505

11. pyruvate ferredoxin oxidoreductase (rxn05938_c0), EC 1.2.7.1, 1.2.7.2
   H+ + CO2 + Acetyl-CoA + 2 Reducedferredoxin ⇌ Pyruvate + CoA + 2 Oxidizedferredoxin  (cytosol)
   Genes: OCPOBL_25175

12. PDH2 (rxn10951_c0), EC 1.2.7.1, 1.2.7.2
   2 H+ + Pyruvate + FMN + CoA → CO2 + Acetyl-CoA + FMNH2  (cytosol)
   Genes: OCPOBL_25175

13. 2-oxobutanoate:ferredoxin 2-oxidoreductase (CoA-propionylating) (rxn05940_c0), EC 1.2.7.1, 1.2.7.2
   CoA + 2-Oxobutyrate + 2 Oxidizedferredoxin → H+ + CO2 + Propionyl-CoA + 2 Reducedferredoxin  (cytosol)
   Genes: (OCPOBL_00450 or OCPOBL_19105 or OCPOBL_25175 or OCPOBL_28265) and (OCPOBL_00455 or OCPOBL_19100) and (OCPOBL_03960 or OCPOBL_11025 or OCPOBL_18810 or OCPOBL_26950) and OCPOBL_28275